MetaCyc:L-arginine degradation VI (arginase 2 pathway) in Arabidopsis thaliana
Subsystem of Model Exported from COBRA Toolbox (emilpaulitz/PCM), a genome-scale metabolic model of Arabidopsis thaliana. It holds 3 reactions and 4 genes.

reaction | equation | compartment | EC | gene rule | PMID
(spontaneous) | L-glutamic <-> H2O, water + H+, proton + (S)-1-pyrroline-5-carboxylate | chloroplast | - | - | -
L-arginine amidinohydrolase | H2O, water + L-Arginine <-> L-Ornithine + Urea | chloroplast | 3.5.3.1 | ARGAH2 [At4g08870] | -
L-ornithine:2-oxo-acid aminotransferase | alpha-Ketoglutarate, 2-Oxoglutarate + L-Ornithine + H+, proton <-> Glutamate + L-glutamic | chloroplast | 2.6.1.13 | GRMZM2G119583_T02.CDS or GRMZM2G119583_T01.CDS or GRMZM2G005973_T01.CDS | -

Genes: ARGAH2, GRMZM2G119583_T02.CDS, GRMZM2G119583_T01.CDS, GRMZM2G005973_T01.CDS